One subsystem of . (ModelSEED/MicrobiomeNotebooks), a genome-scale metabolic model of Anaerobutyricum hallii DSM 3353: 59 reactions and 48 genes.
The model file names no subsystems; reactions are grouped by the subsystem or pathway that their identifiers have in BiGG, VMH, KEGG or MetaCyc, so a group may be only a fragment of its pathway.

1. hypoxanthine:NAD+ oxidoreductase, EC 1.17.1.4
   H2O + NAD + HYXN <=> NADH + H+ + XAN  (cytosol)
   Genes: MPKEFC_05480 and MPKEFC_05480

2. xanthine:NAD+ oxidoreductase, EC 1.1.1.204, 1.17.1.4
   H2O + NAD + XAN => NADH + H+ + Urate  (cytosol)
   Genes: MPKEFC_05480 and MPKEFC_05480

3. XMP:pyrophosphate phosphoribosyltransferase, EC 2.4.2.22, 2.4.2.8
   PRPP + XAN => PPi + H+ + XMP  (cytosol)
   Genes: MPKEFC_03310

4. Xanthosine-5'-phosphate:L-glutamine amido-ligase (AMP-forming), EC 6.3.5.2
   H2O + ATP + L-Glutamine + XMP => PPi + AMP + L-Glutamate + 3 H+ + GMP  (cytosol)
   Genes: MPKEFC_15210 or MPKEFC_15210

5. Guanosine 5'-monophosphate phosphohydrolase, EC 3.1.3.5
   H2O + GMP => Phosphate + Guanosine  (cytosol)
   Genes: MPKEFC_13405 or MPKEFC_12540

6. Guanosine ribohydrolase, EC 3.2.2.1, 3.2.2.8
   H2O + Guanosine => D-Ribose + Guanine  (cytosol)

7. Deoxyguanosine:orthophosphate ribosyltransferase, EC 2.4.2.1, 2.4.2.4
   Guanine + deoxyribose-1-phosphate => Phosphate + Deoxyguanosine  (cytosol)

8. ATP:deoxyguanosine 5'-phosphotransferase, EC 2.7.1.113
   ATP + Deoxyguanosine => ADP + H+ + dGMP  (cytosol)

9. 2'-Deoxyguanosine 5'-monophosphate phosphohydrolase, EC 3.1.3.5
   H2O + dGMP => Phosphate + Deoxyguanosine  (cytosol)
   Genes: MPKEFC_13405 or MPKEFC_12540

10. ATP:(d)GMP phosphotransferase, EC 2.7.4.12, 2.7.4.8
   ATP + H+ + dGMP <=> ADP + dGDP  (cytosol)
   Genes: MPKEFC_11995

11. dGTP:pyruvate 2-O-phosphotransferase, EC 2.7.1.40
   Pyruvate + dGTP <=> Phosphoenolpyruvate + H+ + dGDP  (cytosol)
   Genes: MPKEFC_02610 or MPKEFC_12600

12. dATP:pyruvate 2-O-phosphotransferase, EC 2.7.1.40
   Pyruvate + dATP <=> Phosphoenolpyruvate + H+ + dADP  (cytosol)
   Genes: MPKEFC_02610 or MPKEFC_12600

13. ATP:dAMP phosphotransferase, EC 2.7.4.11, 2.7.4.3
   ATP + H+ + dAMP <=> ADP + dADP  (cytosol)
   Genes: MPKEFC_03155

14. ATP:GMP phosphotransferase, EC 2.7.4.8
   ATP + H+ + GMP <=> ADP + GDP  (cytosol)
   Genes: MPKEFC_11995

15. Xanthosine 5'-phosphate phosphohydrolase, EC 3.1.3.5
   H2O + XMP => Phosphate + Xanthosine  (cytosol)
   Genes: MPKEFC_13405 or MPKEFC_12540

16. IMP:NAD+ oxidoreductase, EC 1.1.1.205
   H2O + NAD + IMP <=> NADH + H+ + XMP  (cytosol)
   Genes: MPKEFC_03985

17. XTP pyrophosphohydrolase, EC 3.6.1.-, 3.6.1.19, 3.6.1.66
   H2O + XTP => PPi + 2 H+ + XMP  (cytosol)
   Genes: MPKEFC_08015

18. guanosine-3',5'-bis(diphosphate) 3'-diphosphohydrolase, EC 3.1.7.2
   H2O + Guanosine 3',5'-bis(diphosphate) => PPi + GDP  (cytosol)
   Genes: MPKEFC_11475

19. Inosine 5'-triphosphate pyrophosphohydrolase, EC 3.6.1.-, 3.6.1.19, 3.6.1.8
   H2O + ITP => PPi + 2 H+ + IMP  (cytosol)
   Genes: MPKEFC_08015

20. IMP:L-aspartate ligase (GDP-forming), EC 6.3.4.4
   GTP + L-Aspartate + IMP => Phosphate + GDP + 2 H+ + Adenylosuccinate  (cytosol)
   Genes: MPKEFC_05660

21. N6-(1,2-dicarboxyethyl)AMP AMP-lyase (fumarate-forming), EC 4.3.2.2
   Adenylosuccinate <=> AMP + Fumarate  (cytosol)
   Genes: MPKEFC_05650 or MPKEFC_05650

22. 1-(5'-Phosphoribosyl)-5-amino-4-(N-succinocarboxamide)-imidazole AMP-lyase, EC 4.3.2.2
   SAICAR <=> H+ + Fumarate + AICAR  (cytosol)
   Genes: MPKEFC_05650

23. 1-(5'-Phosphoribosyl)-5-amino-4-imidazolecarboxamide:pyrophosphate phosphoribosyltransferase, EC 2.4.2.7
   PPi + H+ + AICAR <=> PRPP + 5-Amino-4-imidazolecarboxyamide  (cytosol)
   Genes: MPKEFC_04305

24. AMP:diphosphate phospho-D-ribosyltransferase, EC 2.4.2.7, 2.4.2.8
   PRPP + Adenine => PPi + AMP + H+  (cytosol)
   Genes: MPKEFC_04305

25. 5-phosphoribosylamine:diphosphate phospho-alpha-D-ribosyltransferase (glutamate-amidating), EC 2.4.2.14
   H2O + L-Glutamine + PRPP => PPi + L-Glutamate + H+ + 5-Phosphoribosylamine  (cytosol)
   Genes: MPKEFC_05645

26. 5-Phospho-D-ribosylamine:glycine ligase (ADP-forming), EC 6.3.4.13
   ATP + Glycine + 5-Phosphoribosylamine => ADP + Phosphate + H+ + GAR  (cytosol)
   Genes: MPKEFC_13740

27. 10-Formyltetrahydrofolate:5'-phosphoribosylglycinamide formyltransferase, EC 2.1.2.2
   10-Formyltetrahydrofolate + GAR <=> H+ + Tetrahydrofolate + N-Formyl-GAR  (cytosol)
   Genes: MPKEFC_13735

28. 10-Formyltetrahydrofolate:5'-phosphoribosyl-5-amino-4-imidazolecarboxamide formyltransferase, EC 2.1.2.3
   10-Formyltetrahydrofolate + AICAR <=> Tetrahydrofolate + FAICAR  (cytosol)
   Genes: MPKEFC_07285

29. IMP 1,2-hydrolase (decyclizing), EC 2.1.2.3, 3.5.4.10
   H2O + IMP <=> FAICAR  (cytosol)
   Genes: MPKEFC_07290

30. 5'-Phosphoribosylformylglycinamide:L-glutamine amido-ligase (ADP-forming), EC 6.3.5.3
   H2O + ATP + L-Glutamine + N-Formyl-GAR => ADP + Phosphate + L-Glutamate + H+ + 5'-Phosphoribosylformylglycinamidine  (cytosol)
   Genes: MPKEFC_05065 and MPKEFC_05065

31. 2-(Formamido)-N1-(5-phosphoribosyl)acetamidine cyclo-ligase (ADP-forming), EC 6.3.3.1
   ATP + 5'-Phosphoribosylformylglycinamidine => ADP + Phosphate + H+ + AIR  (cytosol)
   Genes: MPKEFC_13730

32. Inosine 5'-monophosphate phosphohydrolase, EC 3.1.3.5, 3.1.3.99
   H2O + IMP => Phosphate + Inosine  (cytosol)
   Genes: MPKEFC_13405 or MPKEFC_12540

33. ATP:AMP phosphotransferase, EC 2.7.4.3
   ATP + AMP + H+ <=> 2 ADP  (cytosol)
   Genes: MPKEFC_03155

34. 2'-Deoxyguanosine 5'-triphosphate:oxydized-thioredoxin 2'-oxidoreductase, EC 1.17.4.2
   GTP + trdrd => H2O + dGTP + trdox  (cytosol)
   Genes: MPKEFC_00305

35. 2'-Deoxyguanosine 5'-triphosphate diphosphohydrolase, EC 3.6.1.-, 3.6.1.19
   H2O + dGTP => PPi + 2 H+ + dGMP  (cytosol)
   Genes: MPKEFC_01125

36. Adenosine 5'-monophosphate phosphohydrolase, EC 3.1.3.5
   H2O + AMP => Phosphate + Adenosine  (cytosol)
   Genes: MPKEFC_13405

37. P1,P4-bis(5'-adenosyl)-tetraphosphate adenylohydrolase, EC 3.6.1.17, 3.6.1.61
   H2O + AppppA <=> ATP + AMP + H+  (cytosol)
   Genes: MPKEFC_06090

38. 5-carboxyamino-1-(5-phospho-D-ribosyl)imidazole carboxymutase, EC 5.4.99.18
   5-phosphoribosyl-5-carboxyaminoimidazole <=> 5'-Phosphoribosyl-4-carboxy-5-aminoimidazole  (cytosol)
   Genes: MPKEFC_13725

39. 1-(5-Phosphoribosyl)-5-amino-4-carboxyimidazole:L-aspartate ligase (ADP-forming), EC 6.3.2.6
   ATP + L-Aspartate + 5'-Phosphoribosyl-4-carboxy-5-aminoimidazole => ADP + Phosphate + H+ + SAICAR  (cytosol)
   Genes: MPKEFC_15030

40. ADPribose ribophosphohydrolase, EC 3.6.1.-, 3.6.1.13, 3.6.1.21
   H2O + ADPribose => AMP + 2 H+ + ribose-5-phosphate  (cytosol)
   Genes: MPKEFC_08480

41. ATP:sulfate adenylyltransferase, EC 2.7.7.4
   ATP + Sulfate <=> PPi + APS  (cytosol)
   Genes: (MPKEFC_09570 or MPKEFC_14180) and MPKEFC_14180 and (MPKEFC_09575 or MPKEFC_14175)

42. ATP:adenylylsulfate 3'-phosphotransferase, EC 2.7.1.25
   ATP + APS => ADP + 3-phosphoadenylylsulfate + H+  (cytosol)
   Genes: MPKEFC_09570 or MPKEFC_14180 or MPKEFC_09570

43. GTP:pyruvate 2-O-phosphotransferase, EC 2.7.1.40
   Pyruvate + GTP => GDP + Phosphoenolpyruvate + H+  (cytosol)
   Genes: MPKEFC_02610 or MPKEFC_12600

44. ATP:GTP 3'-diphosphotransferase, EC 2.7.6.5
   ATP + GTP => AMP + 2 H+ + Guanosine 5'-triphosphate,3'-diphosphate  (cytosol)
   Genes: MPKEFC_11475 or MPKEFC_06905 or MPKEFC_07025 or MPKEFC_07705 or MPKEFC_11475 or MPKEFC_11950 or MPKEFC_14590

45. ATP diphosphate-lyase (cyclizing; 3',5'-cyclic-AMP-forming), EC 4.6.1.1
   ATP => PPi + H+ + cAMP  (cytosol)
   Genes: MPKEFC_07960 or MPKEFC_12450 or MPKEFC_01085 or MPKEFC_07960 or MPKEFC_12450

46. GTP phosphohydrolase (vesicle-releasing), EC 3.6.1.15, 3.6.1.5, 3.6.5.1
   H2O + GTP => Phosphate + GDP + H+  (cytosol)
   Genes: MPKEFC_12050

47. GTP diphosphohydrolase (diphosphate-forming), EC 3.6.1.19, 3.6.1.8
   H2O + GTP => PPi + 2 H+ + GMP  (cytosol)
   Genes: MPKEFC_01125

48. 2'-Deoxyguanosine 5'-diphosphate:oxidized-thioredoxin 2'-oxidoreductase, EC 1.17.4.1
   GDP + trdrd => H2O + dGDP + trdox  (cytosol)
   Genes: MPKEFC_04810 or MPKEFC_10520 or MPKEFC_11660 or MPKEFC_14200 or MPKEFC_14365

49. ATP:carbamate phosphotransferase, EC 2.7.2.2
   ATP + CO2 + NH3 <=> ADP + 2 H+ + Carbamoylphosphate  (cytosol)
   Genes: MPKEFC_05505 or MPKEFC_12635

50. ATP diphosphohydrolase (diphosphate-forming), EC 3.6.1.8
   H2O + ATP => PPi + AMP + 2 H+  (cytosol)
   Genes: MPKEFC_01125

51. 2'-Deoxyinosine-5'-triphosphate pyrophosphohydrolase, EC 3.6.1.-, 3.6.1.19
   H2O + dITP => PPi + 2 H+ + dIMP  (cytosol)
   Genes: MPKEFC_08015

52. 2'-Deoxyadenosine 5'-triphosphate:oxydized-thioredoxin 2'-oxidoreductase, EC 1.17.4.2
   ATP + trdrd => H2O + dATP + trdox  (cytosol)
   Genes: MPKEFC_00305

53. rxn04457
   5-Hydroxy-2-oxo-4-ureido-2,5-dihydro-1H-imidazole-5-carboxylate => CO2 + (R)-Allantoin  (cytosol)

54. ATP hydrolysis, EC 3.6.1.15, 3.6.1.3, 3.6.1.5
   ATP + H2O => ADP + Phosphate + H+  (cytosol)

55. AMP phosphoribohydrolase, EC 3.2.2.4
   H2O + AMP => ribose-5-phosphate + Adenine  (cytosol)

56. Deoxyadenosine:orthophosphate ribosyltransferase, EC 2.4.2.1
   Adenine + deoxyribose-1-phosphate => Phosphate + Deoxyadenosine  (cytosol)

57. ATP:deoxyadenosine 5'-phosphotransferase, EC 2.7.1.76
   ATP + Deoxyadenosine => ADP + H+ + dAMP  (cytosol)

58. 2'-Deoxyadenosine 5'-monophosphate phosphohydrolase, EC 3.1.3.5
   H2O + dAMP => Phosphate + Deoxyadenosine  (cytosol)
   Genes: MPKEFC_13405 or MPKEFC_12540

59. ATP:GDP phosphotransferase, EC 2.7.4.6
   ATP + GDP => ADP + GTP  (cytosol)

Genes: MPKEFC_05650, MPKEFC_04305, MPKEFC_05480, MPKEFC_08015, MPKEFC_09570, MPKEFC_14180, MPKEFC_11475, MPKEFC_03155, MPKEFC_13405, MPKEFC_12540, MPKEFC_02610, MPKEFC_12600, MPKEFC_15210, MPKEFC_00305, MPKEFC_05645, MPKEFC_05660, MPKEFC_11995, MPKEFC_06090, MPKEFC_15030, MPKEFC_03310, MPKEFC_07290, MPKEFC_13725, MPKEFC_08480, MPKEFC_13740, MPKEFC_09575, MPKEFC_14175, MPKEFC_06905, MPKEFC_07025, MPKEFC_07705, MPKEFC_11950, MPKEFC_14590, MPKEFC_07960, MPKEFC_12450, MPKEFC_01085, MPKEFC_13730, MPKEFC_07285, MPKEFC_03985, MPKEFC_12050, MPKEFC_01125, MPKEFC_05065, MPKEFC_04810, MPKEFC_10520, MPKEFC_11660, MPKEFC_14200, MPKEFC_14365, MPKEFC_05505, MPKEFC_12635, MPKEFC_13735

Subsystem: Purine metabolism